One subsystem of Model Exported from COBRA Toolbox (danielriosgarza/hungerGamesModel), a genome-scale metabolic model of Bacteroides thetaiotaomicron VPI-5482: 23 reactions and 10 genes.

1. acetolactate synthase, EC 4.1.3.18
   H+ + 2 pyruvate -> CO2 + (S)-2-Acetolactate  (cytoplasm)
   Genes: BT_2076 and BT_2077

2. ketol-acid reductoisomerase (2,3-dihydroxy-3-methylbutanoate), EC 1.1.1.86
   NADP+ + (R)-2,3-Dihydroxy-3-methylbutanoate <-> H+ + NADPH + (S)-2-Acetolactate  (cytoplasm)
   Genes: BT_2074

3. citramalate synthase, EC 2.3.1.182
   H2O + pyruvate + Acetyl-CoA <-> H+ + CoA + (R)-2-Methylmalate  (cytoplasm)
   Genes: BT_1858

4. (R)-2-methylmalate dehydratase, EC 4.2.1.35
   (R)-2-Methylmalate <-> H2O + 2-Methylmaleate  (cytoplasm)
   Genes: BT_1859 and BT_1860

5. 3-isopropylmalate/(R)-2-methylmalate dehydratase, EC 4.2.1.35
   H2O + 2-Methylmaleate <-> D-erythro-3-Methylmalate  (cytoplasm)
   Genes: BT_1859 and BT_1860

6. (2R,3S)-3-methylmalate:NAD+ oxidoreductase, EC 1.1.1.85
   D-erythro-3-Methylmalate + NAD+ -> CO2 + NADH + 2-Oxobutanoate  (cytoplasm)
   Genes: BT_1857

7. 2-aceto-2-hydroxybutanoate synthase, EC 2.2.1.6
   H+ + pyruvate + 2-Oxobutanoate -> CO2 + (S)-2-Aceto-2-hydroxybutanoate  (cytoplasm)
   Genes: BT_2076 and BT_2077

8. ketol-acid reductoisomerase (2-Acetolactate), EC 1.1.1.86
   H+ + NADPH + (S)-2-Aceto-2-hydroxybutanoate <-> NADP+ + (R)-2,3-Dihydroxy-3-methylpentanoate  (cytoplasm)
   Genes: BT_2074

9. Dihydroxy-acid dehydratase (2,3-dihydroxy-3-methylpentanoate), EC 4.2.1.9
   (R)-2,3-Dihydroxy-3-methylpentanoate -> H2O + (S)-3-Methyl-2-oxopentanoate  (cytoplasm)
   Genes: BT_2078

10. isoleucine transaminase, EC 2.6.1.42
   2-Oxoglutarate + L-Isoleucine <-> L-Glutamate + (S)-3-Methyl-2-oxopentanoate  (cytoplasm)
   Genes: BT_3892

11. 2-oxoisovalerate dehydrogenase (acylating; 3-methyl-2-oxopentanoate), EC 1.2.1.25
   CoA + NAD+ + (S)-3-Methyl-2-oxopentanoate -> 2-Methylbutanoyl-CoA + CO2 + NADH  (cytoplasm)

12. leucine transaminase, EC 2.6.1.6
   2-Oxoglutarate + L-Leucine <-> L-Glutamate + 4-Methyl-2-oxopentanoate  (cytoplasm)
   Genes: BT_3892

13. 2-oxoisovalerate dehydrogenase (acylating; 4-methyl-2-oxopentaoate), EC 1.2.1.25
   CoA + NAD+ + 4-Methyl-2-oxopentanoate <-> CO2 + NADH + Isovaleryl-CoA  (cytoplasm)

14. valine transaminase, EC 2.6.1.42
   2-Oxoglutarate + L-Valine <-> L-Glutamate + 3-Methyl-2-oxobutanoate  (cytoplasm)
   Genes: BT_3892

15. 2-isopropylmalate synthase, EC 4.1.3.12
   H2O + Acetyl-CoA + 3-Methyl-2-oxobutanoate -> H+ + CoA + 3-Carboxy-3-hydroxy-4-methylpentanoate  (cytoplasm)
   Genes: BT_1861

16. 2-isopropylmalate hydratase, EC 4.2.1.33
   H2O + 2-Isopropylmaleate <-> 3-Carboxy-3-hydroxy-4-methylpentanoate  (cytoplasm)
   Genes: BT_1859 and BT_1860

17. 2-oxoisovalerate dehydrogenase (acylating; 3-methyl-2-oxobutanoate), EC 1.2.1.25
   CoA + NAD+ + 3-Methyl-2-oxobutanoate -> CO2 + NADH + Isobutyryl-CoA  (cytoplasm)

18. dihydroxy-acid dehydratase (2,3-dihydroxy-3-methylbutanoate), EC 4.2.1.9
   (R)-2,3-Dihydroxy-3-methylbutanoate -> H2O + 3-Methyl-2-oxobutanoate  (cytoplasm)
   Genes: BT_2078

19. 3-isopropylmalate dehydrogenase (EC 1.1.1.85)
   NAD+ + 3-Carboxy-2-hydroxy-4-methylpentanoate <-> H+ + NADH + 3-Carboxy-4-methyl-2-oxopentanoate  (cytoplasm)
   Genes: BT_1857

20. 2-Oxo-4-methyl-3-carboxypentanoate decarboxylation, EC 1.1.1.85
   H+ + 3-Carboxy-4-methyl-2-oxopentanoate -> CO2 + 4-Methyl-2-oxopentanoate  (cytoplasm)

21. 3-isopropylmalate dehydratase, EC 4.2.1.33
   3-Carboxy-2-hydroxy-4-methylpentanoate <-> H2O + 2-Isopropylmaleate  (cytoplasm)
   Genes: BT_1859 and BT_1860

22. Leucine oxidation by gut bacteria
   2 H2O + 3 L-Leucine -> CO2 + 3 Ammonium + 2 Isocaproate + Isovalerate, 3-Methylbutanoate  (cytoplasm)

23. Valine oxidation by gut bacteria
   4 H2O + 5 L-Valine -> H+ + CO2 + 5 Ammonium + 6 Isobutyrate, 2-Methylpropanoate  (cytoplasm)

Genes: BT_1859, BT_1860, BT_2076, BT_2077, BT_1858, BT_2078, BT_3892, BT_1857, BT_1861, BT_2074

Subsystem: Valine, Leucine, and Isoleucine Metabolism